One subsystem of Path2Models BMID000000140387, a genome-scale metabolic model of Sideroxydans lithotrophicus (strain ES-1): 9 reactions and 3 genes.
The model assigns no subsystems; reactions are grouped by the KEGG pathway of their KEGG reaction, so a group may be only a fragment of its pathway. Arrows are two-way because the pipeline did not curate directions.

1. R07899, EC 2.3.1.16
   CoA + OPC4-3-ketoacyl-CoA <-> acetyl-CoA(4-) + jasmonoyl-CoA  (intracellular)
   Genes: Slit_1850

2. R07895, EC 2.3.1.16
   CoA + OPC6-3-ketoacyl-CoA <-> acetyl-CoA(4-) + OPC4-CoA  (intracellular)
   Genes: Slit_1850

3. R07891, EC 2.3.1.16
   CoA + OPC8-3-ketoacyl-CoA <-> acetyl-CoA(4-) + OPC6-CoA  (intracellular)
   Genes: Slit_1850

4. R07889, EC 4.2.1.17, 4.2.1.74
   H2O + OPC8-trans-2-enoyl-CoA <-> OPC8-3-hydroxyacyl-CoA  (intracellular)
   Genes: MetaCyc_GH9F_1308_MONOMER

5. R07890, EC 1.1.1.211, 1.1.1.35
   H(+) + NADH(2-) + OPC8-3-ketoacyl-CoA <-> OPC8-3-hydroxyacyl-CoA + NAD(+)  (intracellular)
   Genes: MetaCyc_GH9F_1895_MONOMER

6. R07894, EC 1.1.1.211, 1.1.1.35
   H(+) + NADH(2-) + OPC6-3-ketoacyl-CoA <-> OPC6-3-hydroxyacyl-CoA + NAD(+)  (intracellular)
   Genes: MetaCyc_GH9F_1895_MONOMER

7. R07893, EC 4.2.1.17, 4.2.1.74
   H2O + OPC6-trans-2-enoyl-CoA <-> OPC6-3-hydroxyacyl-CoA  (intracellular)
   Genes: MetaCyc_GH9F_1308_MONOMER

8. R07898, EC 1.1.1.211, 1.1.1.35
   H(+) + NADH(2-) + OPC4-3-ketoacyl-CoA <-> OPC4-3-hydroxyacyl-CoA + NAD(+)  (intracellular)
   Genes: MetaCyc_GH9F_1895_MONOMER

9. R07897, EC 4.2.1.17, 4.2.1.74
   H2O + OPC4-trans-2-enoyl-CoA <-> OPC4-3-hydroxyacyl-CoA  (intracellular)
   Genes: MetaCyc_GH9F_1308_MONOMER

Subsystem: alpha-Linolenic acid metabolism